A KEGG organism pathway
Organism: Mycobacteroides abscessus subsp. bolletii 50594 (Prokaryotes > Bacteria > Actinomycetota > Mycobacteroides) (part 4 of 8)
Genes are placed on KEGG's reference pathway by orthology. The organism may not use every step.

[Reaction sequence 47]
Step 2: (S)-Methylmalonyl-CoA <=> (R)-Methylmalonyl-CoA. (R)-Methylmalonyl-CoA <=> (S)-Methylmalonyl-CoA (R02765, EC 5.1.99.1). Catalysed by methylmalonyl-CoA/ethylmalonyl-CoA epimerase: MASS_1454.
Step 3: (R)-Methylmalonyl-CoA <=> Succinyl-CoA (R00833, EC 5.4.99.2). Catalysed by methylmalonyl-CoA mutase: MASS_2656, MASS_2657.

[Reaction sequence 48]
Step 1: Pyruvate + Thiamin diphosphate => 2-(alpha-Hydroxyethyl)thiamine diphosphate. Pyruvate + Thiamin diphosphate <=> 2-(alpha-Hydroxyethyl)thiamine diphosphate + CO2 (R00014, EC 1.2.4.1, 2.2.1.6). Catalysed by pyruvate dehydrogenase E1 component: aceE (MASS_1871); acetolactate synthase I/II/III large subunit: MASS_2092, MASS_3261, MASS_3500; acetolactate synthase I/III small subunit: ilvH.
Step 2: 2-(alpha-Hydroxyethyl)thiamine diphosphate + Enzyme N6-(lipoyl)lysine <=> [Dihydrolipoyllysine-residue acetyltransferase] S-acetyldihydrolipoyllysine + Thiamin diphosphate (R03270, EC 1.2.4.1). Catalysed by pyruvate dehydrogenase E1 component: aceE.
Step 3: [Dihydrolipoyllysine-residue acetyltransferase] S-acetyldihydrolipoyllysine => Acetyl-CoA + Enzyme N6-(dihydrolipoyl)lysine. Acetyl-CoA + Enzyme N6-(dihydrolipoyl)lysine <=> CoA + [Dihydrolipoyllysine-residue acetyltransferase] S-acetyldihydrolipoyllysine (R02569, EC 2.3.1.12). Catalysed by pyruvate dehydrogenase E2 component (dihydrolipoyllysine-residue acetyltransferase): MASS_1933.
Alternative to steps 1-3: Pyruvate <=> Acetyl-CoA. Pyruvate + CoA + NAD+ <=> Acetyl-CoA + CO2 + NADH + H+ (R00209, EC 1.2.1.104). Catalysed by pyruvate dehydrogenase E1 component: aceE; dihydrolipoyl dehydrogenase: MASS_4126; pyruvate dehydrogenase E2 component (dihydrolipoyllysine-residue acetyltransferase): MASS_1933. Alternatively: 2 Reduced ferredoxin + Acetyl-CoA + CO2 + 2 H+ <=> 2 Oxidized ferredoxin + Pyruvate + CoA (R01196, EC 1.2.7.11). Catalysed by 2-oxoglutarate/2-oxoacid ferredoxin oxidoreductase subunit alpha: MASS_1690; 2-oxoglutarate/2-oxoacid ferredoxin oxidoreductase subunit beta: MASS_1691.
Step 4: Enzyme N6-(dihydrolipoyl)lysine <=> Enzyme N6-(lipoyl)lysine. Reaction R07618 (MASS_4126), as in step 6 of reaction sequence 3.

[Reaction sequence 49]
Step 1: Phosphatidate <=> CDP-diacylglycerol. CTP + Phosphatidate <=> Diphosphate + CDP-diacylglycerol (R01799, EC 2.7.7.41). Catalysed by phosphatidate cytidylyltransferase: MASS_3130.
Step 2: CDP-diacylglycerol <=> Phosphatidylserine. CDP-diacylglycerol + L-Serine <=> CMP + Phosphatidylserine (R01800, EC 2.7.8.8). Catalysed by CDP-diacylglycerol---serine O-phosphatidyltransferase: MASS_0607.
Step 3: Phosphatidylserine <=> Phosphatidylethanolamine. Phosphatidylserine <=> Phosphatidylethanolamine + CO2 (R02055, EC 4.1.1.65). Catalysed by phosphatidylserine decarboxylase: MASS_0608.

[Reaction sequence 50]
Step 1: D-Glucose 6-phosphate <=> 3-Dehydro-D-glucose 6-phosphate. D-Glucose 6-phosphate + NAD+ <=> 3-Dehydro-D-glucose 6-phosphate + NADH + H+ (R10519, EC 1.1.1.361). Catalysed by glucose-6-phosphate 3-dehydrogenase: MASS_2570.
Step 2: 3-Dehydro-D-glucose 6-phosphate <=> Kanosamine 6-phosphate. Kanosamine 6-phosphate + 2-Oxoglutarate <=> 3-Dehydro-D-glucose 6-phosphate + L-Glutamate (R10698, EC 2.6.1.104). Catalysed by 3-dehydro-glucose-6-phosphate---glutamate transaminase: MASS_2568.
Step 3: Kanosamine 6-phosphate <=> Kanosamine. Kanosamine 6-phosphate + H2O <=> Kanosamine + Orthophosphate (R10547, EC 3.1.3.92). Catalysed by kanosamine-6-phosphate phosphatase: MASS_2569.

[Reaction sequence 51]
Step 1: D-Fructose 6-phosphate <=> D-Mannose 6-phosphate. D-Mannose 6-phosphate <=> D-Fructose 6-phosphate (R00772, EC 5.3.1.8). Catalysed by mannose-6-phosphate isomerase: MASS_3608.
Step 2: D-Mannose 6-phosphate <=> D-Mannose 1-phosphate (R01818, EC 5.4.2.8). Catalysed by phosphomannomutase: MASS_3610, MASS_3674.
Step 3: D-Mannose 1-phosphate <=> GDP-mannose. GTP + D-Mannose 1-phosphate <=> Diphosphate + GDP-mannose (R00885, EC 2.7.7.13). Catalysed by mannose-1-phosphate guanylyltransferase: MASS_3618.

[Reaction sequence 52]
Step 1: L-Serine + L-Homocysteine <=> L-Cystathionine. L-Serine + L-Homocysteine <=> L-Cystathionine + H2O (R01290, EC 4.2.1.22). Catalysed by cystathionine beta-synthase: MASS_1193.
Step 2: L-Cystathionine <=> L-Cysteine. L-Cystathionine + H2O <=> L-Cysteine + Ammonia + 2-Oxobutanoate (R01001, EC 4.4.1.1). Catalysed by cystathionine gamma-lyase: MASS_3232.

[Reaction sequence 53]
Step 1: alpha-D-Galactose <=> alpha-D-Galactose 1-phosphate. ATP + alpha-D-Galactose <=> ADP + alpha-D-Galactose 1-phosphate (R01092, EC 2.7.1.6). Catalysed by galactokinase: MASS_4665.
Step 2: alpha-D-Galactose 1-phosphate <=> UDP-alpha-D-galactose. UDP-glucose + alpha-D-Galactose 1-phosphate <=> D-Glucose 1-phosphate + UDP-alpha-D-galactose (R00955, EC 2.7.7.12). Catalysed by UDPglucose--hexose-1-phosphate uridylyltransferase: MASS_4664.

[Reaction sequence 54]
Step 1: Acetyl-CoA <=> Acetyl phosphate. Acetyl-CoA + Orthophosphate <=> CoA + Acetyl phosphate (R00230, EC 2.3.1.8). Catalysed by phosphate acetyltransferase: MASS_4261.
Step 2: Acetyl phosphate <=> Acetate. ATP + Acetate <=> ADP + Acetyl phosphate (R00315, EC 2.7.2.1). Catalysed by acetate kinase: MASS_4260.

[Reaction sequence 55]
Step 1: UDP-glucose <=> UDP-alpha-D-galactose (R00291, EC 5.1.3.2). Catalysed by UDP-glucose 4-epimerase: MASS_0471, MASS_4015.
Step 2: UDP-alpha-D-galactose <=> UDP-alpha-D-galactofuranose (R00505, EC 5.4.99.9). Catalysed by UDP-galactopyranose mutase: MASS_0168.

[Reaction sequence 56 (genes listed for only part of it)]
Step 1: Acetyl-CoA <=> Malonyl-CoA. Reaction R00742 (MASS_3570, MASS_3654, MASS_1863), as in step 1 of reaction sequence 4.
Step 2: Malonyl-CoA + Acyl-carrier protein <=> Malonyl-[acyl-carrier protein]. Reaction R01626 (MASS_1866, MASS_2019, MASS_1505), as in step 2 of reaction sequence 4.
Step 3: Long-chain acyl-CoA + Malonyl-[acyl-carrier protein] => Long-chain 3-oxoacyl-[acyl-carrier protein]. Reaction R13257 (MASS_1137), as in step 3 of reaction sequence 4.
Step 4: From the product of step 2: Long-chain acyl-[acyl-carrier protein] + Malonyl-[acyl-carrier protein] => Long-chain 3-oxoacyl-[acyl-carrier protein]. Reaction R13258 (MASS_1864, MASS_4635), as in step 4 of reaction sequence 4.
Step 5: Long-chain 3-oxoacyl-[acyl-carrier protein] => Long-chain (3R)-3-hydroxyacyl-[acyl-carrier protein]. Reaction R13259 (MASS_2669), as in step 5 of reaction sequence 4.
Step 6: Long-chain (3R)-3-hydroxyacyl-[acyl-carrier protein] => Long-chain trans-2-enoyl-[acyl-carrier protein]. Reaction R13260 (MASS_3911, MASS_3910, MASS_4852), as in step 6 of reaction sequence 4.
Step 7: Long-chain trans-2-enoyl-[acyl-carrier protein] => Long-chain acyl-[acyl-carrier protein]. Reaction R13261 (MASS_2668), as in step 7 of reaction sequence 4.
Step 8: From the product of step 2: Very-long-chain acyl-[acyl-carrier protein] + Malonyl-[acyl-carrier protein] => Very-long-chain 3-oxoacyl-[acyl-carrier protein]. Reaction R13262 (MASS_1864, MASS_4635), as in step 8 of reaction sequence 4.
Step 9: Very-long-chain 3-oxoacyl-[acyl-carrier protein] => Very-long-chain (3R)-3-hydroxyacyl-[acyl-carrier protein]. Reaction R13263 (MASS_2669), as in step 9 of reaction sequence 4.
Step 10: Very-long-chain (3R)-3-hydroxyacyl-[acyl-carrier protein] => Very-long-chain trans-2-enoyl-[acyl-carrier protein]. Reaction R13264 (MASS_3911, MASS_3910, MASS_4852), as in step 10 of reaction sequence 4.
Step 11: Very-long-chain trans-2-enoyl-[acyl-carrier protein] => Very-long-chain acyl-[acyl-carrier protein]. Reaction R13265 (MASS_2668), as in step 11 of reaction sequence 4.
Step 12: From the product of step 2: Ultra-long-chain mono-unsaturated acyl-[acyl-carrier protein] + Malonyl-[acyl-carrier protein] <=> Ultra-long-chain mono-unsaturated 3-oxo-fatty acyl-[acyl-carrier protein]. Reaction R13266 (MASS_1864, MASS_4635), as in step 12 of reaction sequence 4.
Step 13: Ultra-long-chain mono-unsaturated 3-oxo-fatty acyl-[acyl-carrier protein] <=> Ultra-long-chain mono-unsaturated (3R)-3-hydroxyacyl-[acyl-carrier protein]. Reaction R13267 (MASS_2669), as in step 13 of reaction sequence 4.
Step 14: Ultra-long-chain mono-unsaturated (3R)-3-hydroxyacyl-[acyl-carrier protein] <=> Ultra-long-chain mono-unsaturated trans-2-enoyl-[acyl-carrier protein]. Reaction R13268 (MASS_3911, MASS_3910, MASS_4852), as in step 14 of reaction sequence 4.
Step 15: Ultra-long-chain mono-unsaturated trans-2-enoyl-[acyl-carrier protein] <=> Ultra-long-chain mono-unsaturated acyl-[acyl-carrier protein]. Reaction R13269 (MASS_2668), as in step 15 of reaction sequence 4.
Step 16: From the product of step 2: Ultra-long-chain di-unsaturated acyl-[acyl-carrier protein] + Malonyl-[acyl-carrier protein] <=> Ultra-long-chain di-unsaturated 3-oxo-fatty acyl-[acyl-carrier protein]. Reaction R13270. No gene is listed for this step.
Step 17: Ultra-long-chain di-unsaturated 3-oxo-fatty acyl-[acyl-carrier protein] <=> Ultra-long-chain di-unsaturated (3R)-3-hydroxyacyl-[acyl-carrier protein]. Ultra-long-chain di-unsaturated (3R)-3-hydroxyacyl-[acyl-carrier protein] + NADP+ <=> Ultra-long-chain di-unsaturated 3-oxo-fatty acyl-[acyl-carrier protein] + NADPH + H+ (R13271, EC 1.1.1.-). Catalysed by meromycolic acid 3-oxoacyl-[acyl-carrier protein] reductase: MASS_2669.
Step 18: Ultra-long-chain di-unsaturated (3R)-3-hydroxyacyl-[acyl-carrier protein] <=> Ultra-long-chain di-unsaturated trans-2-enoyl-[acyl-carrier protein]. Ultra-long-chain di-unsaturated (3R)-3-hydroxyacyl-[acyl-carrier protein] <=> Ultra-long-chain di-unsaturated trans-2-enoyl-[acyl-carrier protein] + H2O (R13272, EC 4.2.1.-). Catalysed by meromycolic acid (3R)-3-hydroxyacyl-[acyl-carrier protein] dehydratase HadB: MASS_3910; meromycolic acid (3R)-3-hydroxyacyl-[acyl-carrier protein] dehydratase HadC: MASS_3909; meromycolic acid (3R)-3-hydroxyacyl-[acyl-carrier protein] dehydratase HadD: MASS_4008.
Step 19: Ultra-long-chain di-unsaturated trans-2-enoyl-[acyl-carrier protein] <=> Ultra-long-chain di-unsaturated acyl-[acyl-carrier protein]. Ultra-long-chain di-unsaturated acyl-[acyl-carrier protein] + NAD+ <=> Ultra-long-chain di-unsaturated trans-2-enoyl-[acyl-carrier protein] + NADH + H+ (R13273, EC 1.3.1.118). Catalysed by meromycolic acid enoyl-[acyl-carrier protein] reductase: MASS_2668.

[Reaction sequence 57]
Step 1: Uroporphyrinogen III <=> Precorrin 2. Reaction R03194 (MASS_3086, MASS_4003), as in step 6 of reaction sequence 17.
Step 2: Precorrin 2 <=> Precorrin 3A. S-Adenosyl-L-methionine + Precorrin 2 <=> S-Adenosyl-L-homocysteine + Precorrin 3A + H+ (R03948, EC 2.1.1.130). Catalysed by precorrin-2 C20-methyltransferase / precorrin-3B C17-methyltransferase: MASS_2125.
Step 3: Precorrin 3A <=> Precorrin 3B. Precorrin 3A + Oxygen + NADH + H+ <=> Precorrin 3B + NAD+ + H2O (R05217, EC 1.14.13.83). Catalysed by precorrin-3B synthase: MASS_2127.
Step 4: Precorrin 3B <=> Precorrin 4. S-Adenosyl-L-methionine + Precorrin 3B <=> S-Adenosyl-L-homocysteine + Precorrin 4 (R05180, EC 2.1.1.131). Catalysed by precorrin-2 C20-methyltransferase / precorrin-3B C17-methyltransferase: MASS_2125.
Step 5: Precorrin 4 <=> Precorrin 5. S-Adenosyl-L-methionine + Precorrin 4 <=> S-Adenosyl-L-homocysteine + Precorrin 5 (R05181, EC 2.1.1.133). Catalysed by precorrin-4/cobalt-precorrin-4 C11-methyltransferase: MASS_2123.
Step 6: Precorrin 5 <=> Precorrin 6X. Precorrin 6X + Acetate + S-Adenosyl-L-homocysteine <=> Precorrin 5 + S-Adenosyl-L-methionine + H2O (R05219, EC 2.1.1.152). Catalysed by precorrin-6A synthase: MASS_1032.
Step 7: Precorrin 6X <=> Precorrin 6Y. Precorrin 6Y + NADP+ <=> Precorrin 6X + NADPH + H+ (R05150, EC 1.3.1.54). Catalysed by precorrin-6A/cobalt-precorrin-6A reductase: MASS_2124.
Step 8: Precorrin 6Y <=> Precorrin 8X. 2 S-Adenosyl-L-methionine + Precorrin 6Y <=> 2 S-Adenosyl-L-homocysteine + Precorrin 8X + CO2 (R05149, EC 2.1.1.132). Catalysed by precorrin-6B C5,15-methyltransferase / cobalt-precorrin-6B C5,C15-methyltransferase: MASS_2122.
Step 9: Precorrin 8X <=> Hydrogenobyrinate (R05177, EC 5.4.99.61). Catalysed by precorrin-8X/cobalt-precorrin-8 methylmutase: MASS_2126.
Step 10: Hydrogenobyrinate <=> Hydrogenobyrinate a,c diamide. Hydrogenobyrinate + 2 L-Glutamine + 2 ATP + 2 H2O <=> Hydrogenobyrinate a,c diamide + 2 Orthophosphate + 2 L-Glutamate + 2 ADP (R05224, EC 6.3.5.9). Catalysed by cobyrinic acid a,c-diamide synthase: MASS_3099.
Step 11: Hydrogenobyrinate a,c diamide <=> Cob(II)yrinate a,c diamide. Hydrogenobyrinate a,c diamide + Cobalt ion + ATP + H2O <=> Cob(II)yrinate a,c diamide + Orthophosphate + ADP + H+ (R05227, EC 6.6.1.2). Catalysed by cobaltochelatase CobN: cobN (MASS_2128).

[Reaction sequence 58 (genes listed for only part of it)]
Step 1: L-Aspartate <=> 4-Phospho-L-aspartate. Reaction R00480 (MASS_0338), as in step 1 of reaction sequence 11.
Step 2: 4-Phospho-L-aspartate <=> L-Aspartate 4-semialdehyde. Reaction R02291 (MASS_0339), as in step 2 of reaction sequence 11.
Step 3: L-Aspartate 4-semialdehyde <=> L-Homoserine. Reaction R01773 (MASS_1427), as in step 3 of reaction sequence 21. Alternatively: Reaction R01775 (MASS_1427), as in step 3 of reaction sequence 21.
Step 4: L-Homoserine <=> O-Succinyl-L-homoserine. Succinyl-CoA + L-Homoserine <=> CoA + O-Succinyl-L-homoserine (R01777, EC 2.3.1.46). Catalysed by homoserine O-acetyltransferase/O-succinyltransferase: metX (MASS_3701).
Step 5: O-Succinyl-L-homoserine <=> L-Cystathionine. O-Succinyl-L-homoserine + L-Cysteine <=> L-Cystathionine + Succinate (R03260, EC 2.5.1.48). Catalysed by cystathionine gamma-synthase: MASS_1195.
Step 6: From the product of step 3: L-Homoserine <=> O-Phospho-L-homoserine. Reaction R01771 (MASS_1429), as in step 4 of reaction sequence 21.
Step 7: O-Phospho-L-homoserine <=> L-Cystathionine. Reaction R13363. No gene is listed for this step.
Step 8: L-Cystathionine <=> L-Homocysteine. Reaction R01286. No gene is listed for this step.
Step 9: L-Homocysteine <=> L-Methionine. 5-Methyltetrahydrofolate + L-Homocysteine <=> Tetrahydrofolate + L-Methionine (R00946, EC 2.1.1.13). Catalysed by 5-methyltetrahydrofolate--homocysteine methyltransferase: MASS_2052. Alternatively: 5-Methyltetrahydropteroyltri-L-glutamate + L-Homocysteine <=> Tetrahydropteroyltri-L-glutamate + L-Methionine (R04405, EC 2.1.1.14). Catalysed by 5-methyltetrahydropteroyltriglutamate--homocysteine methyltransferase: MASS_4650.

[Reaction sequence 59 (genes listed for only part of it)]
Step 1: L-Glutamate <=> L-Glutamyl-tRNA(Glu). tRNA(Glu) + L-Glutamate + ATP <=> L-Glutamyl-tRNA(Glu) + Diphosphate + AMP (R05578, EC 6.1.1.17). Catalysed by glutamyl-tRNA synthetase: MASS_0280, MASS_3243.
Step 2: L-Glutamyl-tRNA(Glu) <=> (S)-4-Amino-5-oxopentanoate. Reaction R04109 (hemA), as in step 1 of reaction sequence 15.
Step 3: (S)-4-Amino-5-oxopentanoate <=> 5-Aminolevulinate. Reaction R02272 (MASS_3992), as in step 2 of reaction sequence 15.
Step 4: 5-Aminolevulinate <=> Porphobilinogen. Reaction R00036 (MASS_4002), as in step 3 of reaction sequence 15.
Step 5: Porphobilinogen <=> Hydroxymethylbilane. Reaction R00084 (hemC), as in step 4 of reaction sequence 15.
Step 6: Hydroxymethylbilane <=> Uroporphyrinogen III. Reaction R03165 (MASS_3549, MASS_4003), as in step 5 of reaction sequence 15.
Step 7: Uroporphyrinogen III <=> Coproporphyrinogen III. Reaction R03197 (MASS_2921), as in step 6 of reaction sequence 15.
Step 8: Coproporphyrinogen III <=> Protoporphyrinogen IX. Reaction R03220 or R06895. No gene is listed for this step.
Step 9: Protoporphyrinogen IX <=> Protoporphyrin. Protoporphyrinogen IX + 3 Oxygen <=> Protoporphyrin + 3 Hydrogen peroxide (R03222, EC 1.3.3.4). Catalysed by protoporphyrinogen/coproporphyrinogen III oxidase: MASS_2920.
Step 10: Protoporphyrin <=> Heme. Protoporphyrin + Fe2+ <=> Heme + 2 H+ (R00310, EC 4.98.1.1). Catalysed by protoporphyrin/coproporphyrin ferrochelatase: hemH.

[Reaction sequence 60 (genes listed for only part of it)]
Step 1: GTP <=> 2,5-Diamino-6-(5-phospho-D-ribosylamino)pyrimidin-4(3H)-one. GTP + 4 H2O <=> Formate + 2,5-Diamino-6-(5-phospho-D-ribosylamino)pyrimidin-4(3H)-one + 2 Orthophosphate (R00425, EC 3.5.4.25). Catalysed by 3,4-dihydroxy 2-butanone 4-phosphate synthase / GTP cyclohydrolase II: MASS_2736.
Step 2: 2,5-Diamino-6-(5-phospho-D-ribosylamino)pyrimidin-4(3H)-one <=> 5-Amino-6-(5'-phosphoribosylamino)uracil. 2,5-Diamino-6-(5-phospho-D-ribosylamino)pyrimidin-4(3H)-one + H2O <=> 5-Amino-6-(5'-phosphoribosylamino)uracil + Ammonia (R03459, EC 3.5.4.26). Catalysed by diaminohydroxyphosphoribosylaminopyrimidine deaminase / 5-amino-6-(5-phosphoribosylamino)uracil reductase: MASS_2749.
Step 3: 5-Amino-6-(5'-phosphoribosylamino)uracil <=> 5-Amino-6-(5'-phospho-D-ribitylamino)uracil. 5-Amino-6-(5'-phospho-D-ribitylamino)uracil + NADP+ <=> 5-Amino-6-(5'-phosphoribosylamino)uracil + NADPH + H+ (R03458, EC 1.1.1.193). Catalysed by diaminohydroxyphosphoribosylaminopyrimidine deaminase / 5-amino-6-(5-phosphoribosylamino)uracil reductase: MASS_2749.
Step 4: 5-Amino-6-(5'-phospho-D-ribitylamino)uracil <=> 5-Amino-6-(1-D-ribitylamino)uracil. Reaction R07280. No gene is listed for this step.
Step 5: New starting compound: D-Ribulose 5-phosphate <=> L-3,4-Dihydroxybutan-2-one 4-phosphate. D-Ribulose 5-phosphate <=> L-3,4-Dihydroxybutan-2-one 4-phosphate + Formate (R07281, EC 4.1.99.12). Catalysed by 3,4-dihydroxy 2-butanone 4-phosphate synthase / GTP cyclohydrolase II: MASS_2736.
Step 6: 5-Amino-6-(1-D-ribitylamino)uracil + L-3,4-Dihydroxybutan-2-one 4-phosphate <=> 6,7-Dimethyl-8-(D-ribityl)lumazine. 5-Amino-6-(1-D-ribitylamino)uracil + L-3,4-Dihydroxybutan-2-one 4-phosphate <=> 6,7-Dimethyl-8-(D-ribityl)lumazine + 2 H2O + Orthophosphate (R04457, EC 2.5.1.78). Catalysed by 6,7-dimethyl-8-ribityllumazine synthase: MASS_2735.
Step 7: 6,7-Dimethyl-8-(D-ribityl)lumazine <=> Riboflavin. 2 6,7-Dimethyl-8-(D-ribityl)lumazine <=> Riboflavin + 5-Amino-6-(1-D-ribitylamino)uracil (R00066, EC 2.5.1.9). Catalysed by riboflavin synthase: MASS_2737.
Step 8: Riboflavin <=> FMN. ATP + Riboflavin <=> ADP + FMN (R00549, EC 2.7.1.26). Catalysed by riboflavin kinase / FMN adenylyltransferase: MASS_3049.
Step 9: FMN <=> FAD. ATP + FMN <=> Diphosphate + FAD (R00161, EC 2.7.7.2). Catalysed by riboflavin kinase / FMN adenylyltransferase: MASS_3049.

[Reaction sequence 61 (genes listed for only part of it)]
Step 1: L-Leucine <=> 4-Methyl-2-oxopentanoate. L-Leucine + 2-Oxoglutarate <=> 4-Methyl-2-oxopentanoate + L-Glutamate (R01090, EC 2.6.1.42). Catalysed by branched-chain amino acid aminotransferase: MASS_1938.
Step 2: 4-Methyl-2-oxopentanoate + Enzyme N6-(lipoyl)lysine => [Dihydrolipoyllysine-residue (2-methylpropanoyl)transferase] S-(3-methylbutanoyl)dihydrolipoyllysine. 4-Methyl-2-oxopentanoate + Thiamin diphosphate <=> 3-Methyl-1-hydroxybutyl-ThPP + CO2 (R07601, EC 1.2.4.4). Catalysed by 2-oxoisovalerate dehydrogenase E1 component subunit alpha: MASS_4919; 2-oxoisovalerate dehydrogenase E1 component subunit beta: MASS_4918. Then: 3-Methyl-1-hydroxybutyl-ThPP + Enzyme N6-(lipoyl)lysine <=> [Dihydrolipoyllysine-residue (2-methylpropanoyl)transferase] S-(3-methylbutanoyl)dihydrolipoyllysine + Thiamin diphosphate (R07602, EC 1.2.4.4). Catalysed by 2-oxoisovalerate dehydrogenase E1 component subunit alpha: MASS_4919; 2-oxoisovalerate dehydrogenase E1 component subunit beta: MASS_4918.
Step 3: [Dihydrolipoyllysine-residue (2-methylpropanoyl)transferase] S-(3-methylbutanoyl)dihydrolipoyllysine <=> 3-Methylbutanoyl-CoA + Enzyme N6-(dihydrolipoyl)lysine. 3-Methylbutanoyl-CoA + Enzyme N6-(dihydrolipoyl)lysine <=> CoA + [Dihydrolipoyllysine-residue (2-methylpropanoyl)transferase] S-(3-methylbutanoyl)dihydrolipoyllysine (R04097, EC 2.3.1.168). Catalysed by 2-oxoisovalerate dehydrogenase E2 component (dihydrolipoyl transacylase): MASS_4917.
Step 4: Enzyme N6-(dihydrolipoyl)lysine <=> Enzyme N6-(lipoyl)lysine. Reaction R07618 (MASS_4126), as in step 6 of reaction sequence 3.
Step 5: From the product of step 3: 3-Methylbutanoyl-CoA <=> 3-Methylcrotonyl-CoA. 3-Methylbutanoyl-CoA + FAD <=> 3-Methylcrotonyl-CoA + FADH2 (R04095, EC 1.3.8.7). Catalysed by acyl-CoA dehydrogenase: MASS_0235, MASS_0323, MASS_1065, MASS_1850, MASS_3511, MASS_3517, MASS_3646, MASS_4912.
Step 6: 3-Methylcrotonyl-CoA <=> 3-Methylglutaconyl-CoA. ATP + 3-Methylcrotonyl-CoA + HCO3- <=> ADP + Orthophosphate + 3-Methylglutaconyl-CoA (R04138, EC 6.4.1.4). Catalysed by 3-methylcrotonyl-CoA carboxylase alpha subunit: MASS_4566; 3-methylcrotonyl-CoA carboxylase beta subunit: MASS_4567.
Step 7: 3-Methylglutaconyl-CoA <=> (S)-3-Hydroxy-3-methylglutaryl-CoA. Reaction R02085. No gene is listed for this step.
Step 8: (S)-3-Hydroxy-3-methylglutaryl-CoA <=> Acetoacetate. (S)-3-Hydroxy-3-methylglutaryl-CoA <=> Acetyl-CoA + Acetoacetate (R01360, EC 4.1.3.4). Catalysed by hydroxymethylglutaryl-CoA lyase: MASS_4678.

[Reaction sequence 62 (genes listed for only part of it)]
Step 1: Chorismate <=> Isochorismate (R01717, EC 5.4.4.2). Catalysed by isochorismate synthase: MASS_3564.
Step 2: Isochorismate <=> 2-Succinyl-5-enolpyruvyl-6-hydroxy-3-cyclohexene-1-carboxylate. Isochorismate + 2-Oxoglutarate <=> 2-Succinyl-5-enolpyruvyl-6-hydroxy-3-cyclohexene-1-carboxylate + CO2 (R08165, EC 2.2.1.9). Catalysed by 2-succinyl-5-enolpyruvyl-6-hydroxy-3-cyclohexene-1-carboxylate synthase: MASS_3946.
Step 3: 2-Succinyl-5-enolpyruvyl-6-hydroxy-3-cyclohexene-1-carboxylate <=> (1R,6R)-6-Hydroxy-2-succinylcyclohexa-2,4-diene-1-carboxylate. Reaction R08166. No gene is listed for this step.
Step 4: (1R,6R)-6-Hydroxy-2-succinylcyclohexa-2,4-diene-1-carboxylate <=> 2-Succinylbenzoate. 2-Succinylbenzoate + H2O <=> (1R,6R)-6-Hydroxy-2-succinylcyclohexa-2,4-diene-1-carboxylate (R04031, EC 4.2.1.113). Catalysed by o-succinylbenzoate synthase: MASS_3948.
Step 5: 2-Succinylbenzoate <=> 2-Succinylbenzoyl-CoA. ATP + 2-Succinylbenzoate + CoA <=> AMP + Diphosphate + 2-Succinylbenzoyl-CoA (R04030, EC 6.2.1.26). Catalysed by o-succinylbenzoate---CoA ligase: MASS_3965.
Step 6: 2-Succinylbenzoyl-CoA <=> 1,4-Dihydroxy-2-naphthoyl-CoA. 2-Succinylbenzoyl-CoA <=> 1,4-Dihydroxy-2-naphthoyl-CoA + H2O (R07263, EC 4.1.3.36). Catalysed by naphthoate synthase: MASS_3957.
Step 7: 1,4-Dihydroxy-2-naphthoyl-CoA <=> 1,4-Dihydroxy-2-naphthoate. 1,4-Dihydroxy-2-naphthoyl-CoA + H2O <=> 1,4-Dihydroxy-2-naphthoate + CoA (R07262, EC 3.1.2.28). Catalysed by 1,4-dihydroxy-2-naphthoyl-CoA hydrolase: MASS_2338.
Step 8: 1,4-Dihydroxy-2-naphthoate + all-trans-Polyprenyl diphosphate <=> Demethylmenaquinol. all-trans-Polyprenyl diphosphate + 1,4-Dihydroxy-2-naphthoate <=> Demethylmenaquinol + Diphosphate + CO2 (R10757, EC 2.5.1.74). Catalysed by 1,4-dihydroxy-2-naphthoate polyprenyltransferase: MASS_3971.
Step 9: Demethylmenaquinol <=> Menaquinol. Demethylmenaquinol + S-Adenosyl-L-methionine <=> Menaquinol + S-Adenosyl-L-homocysteine (R09736, EC 2.1.1.163). Catalysed by demethylmenaquinone methyltransferase / 2-methoxy-6-polyprenyl-1,4-benzoquinol methylase: MASS_3943.

[Reaction sequence 63 (genes listed for only part of it)]
Step 1: L-Lysine <=> 5-Aminopentanamide. Reaction R00449. No gene is listed for this step.
Step 2: 5-Aminopentanamide <=> 5-Aminopentanoate. 5-Aminopentanamide + H2O <=> 5-Aminopentanoate + Ammonia (R02273, EC 3.5.1.30). Catalysed by 5-aminopentanamidase: MASS_2857.
Step 3: 5-Aminopentanoate <=> 5-Oxopentanoate. 5-Aminopentanoate + 2-Oxoglutarate <=> 5-Oxopentanoate + L-Glutamate (R02274, EC 2.6.1.48). Catalysed by 4-aminobutyrate aminotransferase / (S)-3-amino-2-methylpropionate transaminase / 5-aminovalerate transaminase: MASS_0834, MASS_4242.
Step 4: 5-Oxopentanoate <=> Glutarate. 5-Oxopentanoate + NAD+ + H2O <=> Glutarate + NADH + H+ (R02401, EC 1.2.1.20). Catalysed by succinate-semialdehyde dehydrogenase / glutarate-semialdehyde dehydrogenase: gabD1, MASS_4243, MASS_4386, MASS_4455.
Step 5: Glutarate + 2-Oxoglutarate <=> (S)-2-Hydroxyglutarate + Succinate. Reaction R12216. No gene is listed for this step.
Step 6: (S)-2-Hydroxyglutarate <=> 2-Oxoglutarate. Reaction R12217. No gene is listed for this step.
Step 7: From the product of step 4: Glutarate <=> Glutaryl-CoA. Reaction R13035. No gene is listed for this step.
Step 8: Glutaryl-CoA <=> Crotonoyl-CoA. Glutaryl-CoA + Electron-transferring flavoprotein <=> Crotonoyl-CoA + Reduced electron-transferring flavoprotein + CO2 (R02488, EC 1.3.8.6). Catalysed by glutaryl-CoA dehydrogenase: MASS_0835, MASS_4636.
Step 9: Crotonoyl-CoA <=> (S)-3-Hydroxybutanoyl-CoA. Reaction R03026 (MASS_1183, MASS_2683, MASS_3322, MASS_0862), as in step 26 of reaction sequence 2.
Step 10: (S)-3-Hydroxybutanoyl-CoA <=> Acetoacetyl-CoA. Reaction R01975 (MASS_0862), as in step 27 of reaction sequence 2.
Step 11: Acetoacetyl-CoA <=> Acetyl-CoA. Reaction R00238 (MASS_0570, MASS_0582, MASS_0847, MASS_0861, MASS_1190, MASS_1455, MASS_3838, MASS_4168, MASS_4479, MASS_0372, MASS_0983, MASS_1851, MASS_2887, MASS_3484), as in step 28 of reaction sequence 2.

[Reaction sequence 64 (genes listed for only part of it)]
Step 1: Phosphoenolpyruvate + D-Erythrose 4-phosphate <=> 2-Dehydro-3-deoxy-D-arabino-heptonate 7-phosphate. Phosphoenolpyruvate + D-Erythrose 4-phosphate + H2O <=> 2-Dehydro-3-deoxy-D-arabino-heptonate 7-phosphate + Orthophosphate (R01826, EC 2.5.1.54). Catalysed by 3-deoxy-7-phosphoheptulonate synthase: MASS_0296, MASS_1976.
Step 2: 2-Dehydro-3-deoxy-D-arabino-heptonate 7-phosphate <=> 3-Dehydroquinate. 2-Dehydro-3-deoxy-D-arabino-heptonate 7-phosphate <=> 3-Dehydroquinate + Orthophosphate (R03083, EC 4.2.3.4). Catalysed by 3-dehydroquinate synthase: MASS_2782.
Step 3: 3-Dehydroquinate <=> 3-Dehydroshikimate. 3-Dehydroquinate <=> 3-Dehydroshikimate + H2O (R03084, EC 4.2.1.10). Catalysed by 3-dehydroquinate dehydratase II: MASS_2781.
Step 4: 3-Dehydroshikimate <=> Shikimate. Reaction R02413. No gene is listed for this step.
Step 5: Shikimate <=> Shikimate 3-phosphate. ATP + Shikimate <=> ADP + Shikimate 3-phosphate (R02412, EC 2.7.1.71). Catalysed by shikimate kinase: aroK (MASS_2783).
Step 6: Shikimate 3-phosphate <=> 5-O-(1-Carboxyvinyl)-3-phosphoshikimate. Phosphoenolpyruvate + Shikimate 3-phosphate <=> Orthophosphate + 5-O-(1-Carboxyvinyl)-3-phosphoshikimate (R03460, EC 2.5.1.19). Catalysed by 3-phosphoshikimate 1-carboxyvinyltransferase: MASS_3576.
Step 7: 5-O-(1-Carboxyvinyl)-3-phosphoshikimate <=> Chorismate. 5-O-(1-Carboxyvinyl)-3-phosphoshikimate <=> Chorismate + Orthophosphate (R01714, EC 4.2.3.5). Catalysed by chorismate synthase: MASS_2784.

[Reaction sequence 65]
Step 1: Chorismate <=> Anthranilate. Chorismate + Ammonia <=> Anthranilate + Pyruvate + H2O (R00985, EC 4.1.3.27). Catalysed by anthranilate synthase component I: MASS_2604. Alternatively: Chorismate + L-Glutamine <=> Anthranilate + Pyruvate + L-Glutamate (R00986, EC 4.1.3.27). Catalysed by anthranilate synthase component I: MASS_2604.
Step 2: Anthranilate <=> N-(5-Phospho-D-ribosyl)anthranilate. N-(5-Phospho-D-ribosyl)anthranilate + Diphosphate <=> Anthranilate + 5-Phospho-alpha-D-ribose 1-diphosphate (R01073, EC 2.4.2.18). Catalysed by anthranilate phosphoribosyltransferase: trpD (MASS_1958).
Step 3: N-(5-Phospho-D-ribosyl)anthranilate <=> 1-(2-Carboxyphenylamino)-1-deoxy-D-ribulose 5-phosphate (R03509, EC 5.3.1.24). Catalysed by phosphoribosyl isomerase A: MASS_2613.
Step 4: 1-(2-Carboxyphenylamino)-1-deoxy-D-ribulose 5-phosphate <=> Indoleglycerol phosphate. 1-(2-Carboxyphenylamino)-1-deoxy-D-ribulose 5-phosphate <=> Indoleglycerol phosphate + CO2 + H2O (R03508, EC 4.1.1.48). Catalysed by indole-3-glycerol phosphate synthase: trpC (MASS_2602).
Step 5: Indoleglycerol phosphate <=> L-Tryptophan. L-Serine + Indoleglycerol phosphate <=> L-Tryptophan + D-Glyceraldehyde 3-phosphate + H2O (R02722, EC 4.2.1.20). Catalysed by tryptophan synthase alpha chain: trpA (MASS_2600); tryptophan synthase beta chain: MASS_2601.

[Reaction sequence 66]
Step 1: L-Glutamine <=> Carbamoyl phosphate. Reaction R00575 (MASS_2768, MASS_2769), as in step 2 of reaction sequence 22.
Step 2: Carbamoyl phosphate <=> N-Carbamoyl-L-aspartate. Carbamoyl phosphate + L-Aspartate <=> Orthophosphate + N-Carbamoyl-L-aspartate (R01397, EC 2.1.3.2). Catalysed by aspartate carbamoyltransferase catalytic subunit: pyrB (MASS_2772).
Step 3: N-Carbamoyl-L-aspartate <=> (S)-Dihydroorotate. (S)-Dihydroorotate + H2O <=> N-Carbamoyl-L-aspartate (R01993, EC 3.5.2.3). Catalysed by dihydroorotase: MASS_2771.
Step 4: (S)-Dihydroorotate <=> Orotate. (S)-Dihydroorotate + Quinone <=> Orotate + Hydroquinone (R01868, EC 1.3.5.2). Catalysed by dihydroorotate dehydrogenase: MASS_2027.
Step 5: Orotate + 5-Phospho-alpha-D-ribose 1-diphosphate <=> Orotidine 5'-phosphate. Orotidine 5'-phosphate + Diphosphate <=> Orotate + 5-Phospho-alpha-D-ribose 1-diphosphate (R01870, EC 2.4.2.10). Catalysed by orotate phosphoribosyltransferase: MASS_4297.
Step 6: Orotidine 5'-phosphate <=> UMP. Orotidine 5'-phosphate <=> UMP + CO2 (R00965, EC 4.1.1.23). Catalysed by orotidine-5'-phosphate decarboxylase: pyrF (MASS_2767).

[Reaction sequence 67]
Step 1: 5-Amino-6-(1-D-ribitylamino)uracil <=> 5-Amino-5-(4-hydroxybenzyl)-6-(D-ribitylimino)-5,6-dihydrouracil. 5-Amino-6-(1-D-ribitylamino)uracil + L-Tyrosine + S-Adenosyl-L-methionine <=> 5-Amino-5-(4-hydroxybenzyl)-6-(D-ribitylimino)-5,6-dihydrouracil + Iminoglycine + L-Methionine + 5'-Deoxyadenosine (R12161, EC 2.5.1.147). Catalysed by FO synthase: fbiC (MASS_1319).
Step 2: 5-Amino-5-(4-hydroxybenzyl)-6-(D-ribitylimino)-5,6-dihydrouracil <=> 7,8-Didemethyl-8-hydroxy-5-deazariboflavin. 5-Amino-5-(4-hydroxybenzyl)-6-(D-ribitylimino)-5,6-dihydrouracil + S-Adenosyl-L-methionine <=> 7,8-Didemethyl-8-hydroxy-5-deazariboflavin + Ammonia + L-Methionine + 5'-Deoxyadenosine (R12162, EC 4.3.1.32). Catalysed by FO synthase: fbiC.
Step 3: New starting compound: (2S)-2-Phospholactate <=> (2S)-Lactyl-2-diphospho-5'-guanosine. (2S)-2-Phospholactate + GTP <=> (2S)-Lactyl-2-diphospho-5'-guanosine + Diphosphate (R09397, EC 2.7.7.68). Catalysed by 2-phospho-L-lactate/phosphoenolpyruvate guanylyltransferase: MASS_3234.
Step 4: (2S)-Lactyl-2-diphospho-5'-guanosine + 7,8-Didemethyl-8-hydroxy-5-deazariboflavin <=> Coenzyme F420-0. 7,8-Didemethyl-8-hydroxy-5-deazariboflavin + (2S)-Lactyl-2-diphospho-5'-guanosine <=> Coenzyme F420-0 + GMP (R09398, EC 2.7.8.28). Catalysed by LPPG:FO 2-phospho-L-lactate transferase: MASS_3614.
Step 5: Coenzyme F420-0 <=> Coenzyme F420-1. Coenzyme F420-0 + GTP + L-Glutamate <=> Coenzyme F420-1 + GDP + Orthophosphate (R09399, EC 6.3.2.31). Catalysed by dehydro coenzyme F420 reductase / coenzyme F420-0:L-glutamate ligase / coenzyme F420-1:gamma-L-glutamate ligase: MASS_3615.
Step 6: Coenzyme F420-1 <=> Coenzyme F420. Coenzyme F420-1 + GTP + L-Glutamate <=> Coenzyme F420 + GDP + Orthophosphate (R09400, EC 6.3.2.34). Catalysed by dehydro coenzyme F420 reductase / coenzyme F420-0:L-glutamate ligase / coenzyme F420-1:gamma-L-glutamate ligase: MASS_3615.

Name of this pathway: Metabolic pathways - Mycobacteroides abscessus subsp. bolletii 50594
KEGG pathway mabb01100
